Pathway: Fatty acid metabolism - Rhinolophus ferrumequinum (greater horseshoe bat) (part 1 of 2)
KEGG pathway rfq01212
Organism: Rhinolophus ferrumequinum (greater horseshoe bat) (Eukaryotes > Animals > Mammals > Chiroptera)
Projected from a reference pathway through KEGG orthologs, so not all of it need apply to this organism.
Class: Pathway map

Fatty acid biosynthesis, elongation (module M00083, complete in this genome):
1) Acetyl-[acyl-carrier protein] + Malonyl-[acyl-carrier protein] => Acetoacetyl-[acp]. Acetyl-[acyl-carrier protein] + Malonyl-[acyl-carrier protein] <=> Acetoacetyl-[acp] + CO2 + Acyl-carrier protein (R04355, EC 2.3.1.179, 2.3.1.85). Catalysed by fatty acid synthase, animal type: FASN (117013046); 3-oxoacyl-[acyl-carrier-protein] synthase II: OXSM (117036935).
2) Acetoacetyl-[acp] => (3R)-3-Hydroxybutanoyl-[acyl-carrier protein]. (3R)-3-Hydroxybutanoyl-[acyl-carrier protein] + NADP+ <=> Acetoacetyl-[acp] + NADPH + H+ (R04533, EC 2.3.1.85, 1.1.1.-). Catalysed by fatty acid synthase, animal type: FASN; carbonyl reductase 4 / 3-oxoacyl-[acyl-carrier protein] reductase beta subunit: CBR4 (117037424).
3) (3R)-3-Hydroxybutanoyl-[acyl-carrier protein] => But-2-enoyl-[acyl-carrier protein]. (3R)-3-Hydroxybutanoyl-[acyl-carrier protein] <=> But-2-enoyl-[acyl-carrier protein] + H2O (R04428, EC 2.3.1.85, 4.2.1.-). Catalysed by fatty acid synthase, animal type: FASN; 3-hydroxyacyl-thioester dehydratase, animal type: HTD2 (117037176).
4) But-2-enoyl-[acyl-carrier protein] => Butyryl-[acp]. Butyryl-[acp] + NADP+ <=> But-2-enoyl-[acyl-carrier protein] + NADPH + H+ (R04430, EC 2.3.1.85, 1.3.1.-). Catalysed by fatty acid synthase, animal type: FASN; mitochondrial enoyl-[acyl-carrier protein] reductase / trans-2-enoyl-CoA reductase: MECR (117027429).
5) Butyryl-[acp] + Malonyl-[acyl-carrier protein] => 3-Oxohexanoyl-[acp]. Butyryl-[acp] + Malonyl-[acyl-carrier protein] <=> 3-Oxohexanoyl-[acp] + CO2 + Acyl-carrier protein (R04952, EC 2.3.1.179, 2.3.1.85). Catalysed by fatty acid synthase, animal type: FASN; 3-oxoacyl-[acyl-carrier-protein] synthase II: OXSM.
6) 3-Oxohexanoyl-[acp] => (3R)-3-Hydroxyhexanoyl-[acyl-carrier protein]. (3R)-3-Hydroxyhexanoyl-[acyl-carrier protein] + NADP+ <=> 3-Oxohexanoyl-[acp] + NADPH + H+ (R04953, EC 2.3.1.85, 1.1.1.-). Catalysed by fatty acid synthase, animal type: FASN; carbonyl reductase 4 / 3-oxoacyl-[acyl-carrier protein] reductase beta subunit: CBR4.
7) (3R)-3-Hydroxyhexanoyl-[acyl-carrier protein] => trans-Hex-2-enoyl-[acp]. (3R)-3-Hydroxyhexanoyl-[acyl-carrier protein] <=> trans-Hex-2-enoyl-[acp] + H2O (R04954, EC 2.3.1.85, 4.2.1.-). Catalysed by fatty acid synthase, animal type: FASN; 3-hydroxyacyl-thioester dehydratase, animal type: HTD2.
8) trans-Hex-2-enoyl-[acp] => Hexanoyl-[acp]. Hexanoyl-[acp] + NADP+ <=> trans-Hex-2-enoyl-[acp] + NADPH + H+ (R04956, EC 2.3.1.85, 1.3.1.-). Catalysed by fatty acid synthase, animal type: FASN; mitochondrial enoyl-[acyl-carrier protein] reductase / trans-2-enoyl-CoA reductase: MECR.
9) Hexanoyl-[acp] + Malonyl-[acyl-carrier protein] => 3-Oxooctanoyl-[acp]. Hexanoyl-[acp] + Malonyl-[acyl-carrier protein] <=> 3-Oxooctanoyl-[acp] + CO2 + Acyl-carrier protein (R04957, EC 2.3.1.179, 2.3.1.85). Catalysed by fatty acid synthase, animal type: FASN; 3-oxoacyl-[acyl-carrier-protein] synthase II: OXSM.
10) 3-Oxooctanoyl-[acp] => (3R)-3-Hydroxyoctanoyl-[acyl-carrier protein]. (3R)-3-Hydroxyoctanoyl-[acyl-carrier protein] + NADP+ <=> 3-Oxooctanoyl-[acp] + NADPH + H+ (R04536, EC 2.3.1.85, 1.1.1.-). Catalysed by fatty acid synthase, animal type: FASN; carbonyl reductase 4 / 3-oxoacyl-[acyl-carrier protein] reductase beta subunit: CBR4.
11) (3R)-3-Hydroxyoctanoyl-[acyl-carrier protein] => trans-Oct-2-enoyl-[acp]. (3R)-3-Hydroxyoctanoyl-[acyl-carrier protein] <=> trans-Oct-2-enoyl-[acp] + H2O (R04537, EC 2.3.1.85, 4.2.1.-). Catalysed by fatty acid synthase, animal type: FASN; 3-hydroxyacyl-thioester dehydratase, animal type: HTD2.
12) trans-Oct-2-enoyl-[acp] => Octanoyl-[acp]. Octanoyl-[acp] + NADP+ <=> trans-Oct-2-enoyl-[acp] + NADPH + H+ (R04959, EC 2.3.1.85, 1.3.1.-). Catalysed by fatty acid synthase, animal type: FASN; mitochondrial enoyl-[acyl-carrier protein] reductase / trans-2-enoyl-CoA reductase: MECR.
13) Octanoyl-[acp] + Malonyl-[acyl-carrier protein] => 3-Oxodecanoyl-[acp]. Octanoyl-[acp] + Malonyl-[acyl-carrier protein] <=> 3-Oxodecanoyl-[acp] + CO2 + Acyl-carrier protein (R04960, EC 2.3.1.179, 2.3.1.85). Catalysed by fatty acid synthase, animal type: FASN; 3-oxoacyl-[acyl-carrier-protein] synthase II: OXSM.
14) 3-Oxodecanoyl-[acp] => (3R)-3-Hydroxydecanoyl-[acyl-carrier protein]. (3R)-3-Hydroxydecanoyl-[acyl-carrier protein] + NADP+ <=> 3-Oxodecanoyl-[acp] + NADPH (R04534, EC 2.3.1.85, 1.1.1.-). Catalysed by fatty acid synthase, animal type: FASN; carbonyl reductase 4 / 3-oxoacyl-[acyl-carrier protein] reductase beta subunit: CBR4.
15) (3R)-3-Hydroxydecanoyl-[acyl-carrier protein] => trans-Dec-2-enoyl-[acp]. (3R)-3-Hydroxydecanoyl-[acyl-carrier protein] <=> trans-Dec-2-enoyl-[acp] + H2O (R04535, EC 2.3.1.85, 4.2.1.-). Catalysed by fatty acid synthase, animal type: FASN; 3-hydroxyacyl-thioester dehydratase, animal type: HTD2.
16) trans-Dec-2-enoyl-[acp] => Decanoyl-[acp]. Decanoyl-[acp] + NADP+ <=> trans-Dec-2-enoyl-[acp] + NADPH + H+ (R04962, EC 2.3.1.85, 1.3.1.-). Catalysed by fatty acid synthase, animal type: FASN; mitochondrial enoyl-[acyl-carrier protein] reductase / trans-2-enoyl-CoA reductase: MECR.
17) Decanoyl-[acp] + Malonyl-[acyl-carrier protein] => 3-Oxododecanoyl-[acp]. Decanoyl-[acp] + Malonyl-[acyl-carrier protein] <=> 3-Oxododecanoyl-[acp] + CO2 + Acyl-carrier protein (R04963, EC 2.3.1.179, 2.3.1.85). Catalysed by fatty acid synthase, animal type: FASN; 3-oxoacyl-[acyl-carrier-protein] synthase II: OXSM.
18) 3-Oxododecanoyl-[acp] => (3R)-3-Hydroxydodecanoyl-[acyl-carrier protein]. (3R)-3-Hydroxydodecanoyl-[acyl-carrier protein] + NADP+ <=> 3-Oxododecanoyl-[acp] + NADPH + H+ (R04964, EC 2.3.1.85, 1.1.1.-). Catalysed by fatty acid synthase, animal type: FASN; carbonyl reductase 4 / 3-oxoacyl-[acyl-carrier protein] reductase beta subunit: CBR4.
19) (3R)-3-Hydroxydodecanoyl-[acyl-carrier protein] => trans-Dodec-2-enoyl-[acp]. (3R)-3-Hydroxydodecanoyl-[acyl-carrier protein] <=> trans-Dodec-2-enoyl-[acp] + H2O (R04965, EC 2.3.1.85, 4.2.1.-). Catalysed by fatty acid synthase, animal type: FASN; 3-hydroxyacyl-thioester dehydratase, animal type: HTD2.
20) trans-Dodec-2-enoyl-[acp] => Dodecanoyl-[acyl-carrier protein]. Dodecanoyl-[acyl-carrier protein] + NADP+ <=> trans-Dodec-2-enoyl-[acp] + NADPH + H+ (R04725, EC 2.3.1.85, 1.3.1.-). Catalysed by fatty acid synthase, animal type: FASN; mitochondrial enoyl-[acyl-carrier protein] reductase / trans-2-enoyl-CoA reductase: MECR.
21) Dodecanoyl-[acyl-carrier protein] + Malonyl-[acyl-carrier protein] => 3-Oxotetradecanoyl-[acp]. Dodecanoyl-[acyl-carrier protein] + Malonyl-[acyl-carrier protein] <=> 3-Oxotetradecanoyl-[acp] + CO2 + Acyl-carrier protein (R04726, EC 2.3.1.179, 2.3.1.85). Catalysed by fatty acid synthase, animal type: FASN; 3-oxoacyl-[acyl-carrier-protein] synthase II: OXSM.
22) 3-Oxotetradecanoyl-[acp] => (3R)-3-Hydroxytetradecanoyl-[acyl-carrier protein]. (3R)-3-Hydroxytetradecanoyl-[acyl-carrier protein] + NADP+ <=> 3-Oxotetradecanoyl-[acp] + NADPH + H+ (R04566, EC 2.3.1.85, 1.1.1.-). Catalysed by fatty acid synthase, animal type: FASN; carbonyl reductase 4 / 3-oxoacyl-[acyl-carrier protein] reductase beta subunit: CBR4.
23) (3R)-3-Hydroxytetradecanoyl-[acyl-carrier protein] => trans-Tetradec-2-enoyl-[acp]. (3R)-3-Hydroxytetradecanoyl-[acyl-carrier protein] <=> trans-Tetradec-2-enoyl-[acp] + H2O (R04568, EC 2.3.1.85, 4.2.1.-). Catalysed by fatty acid synthase, animal type: FASN; 3-hydroxyacyl-thioester dehydratase, animal type: HTD2.
24) trans-Tetradec-2-enoyl-[acp] => Tetradecanoyl-[acp]. Tetradecanoyl-[acp] + NADP+ <=> trans-Tetradec-2-enoyl-[acp] + NADPH + H+ (R04967, EC 2.3.1.85, 1.3.1.-). Catalysed by fatty acid synthase, animal type: FASN; mitochondrial enoyl-[acyl-carrier protein] reductase / trans-2-enoyl-CoA reductase: MECR.
25) Tetradecanoyl-[acp] + Malonyl-[acyl-carrier protein] => 3-Oxohexadecanoyl-[acp]. Tetradecanoyl-[acp] + Malonyl-[acyl-carrier protein] <=> 3-Oxohexadecanoyl-[acp] + CO2 + Acyl-carrier protein (R04968, EC 2.3.1.179, 2.3.1.85). Catalysed by fatty acid synthase, animal type: FASN; 3-oxoacyl-[acyl-carrier-protein] synthase II: OXSM.
26) 3-Oxohexadecanoyl-[acp] => (3R)-3-Hydroxypalmitoyl-[acyl-carrier protein]. (3R)-3-Hydroxypalmitoyl-[acyl-carrier protein] + NADP+ <=> 3-Oxohexadecanoyl-[acp] + NADPH + H+ (R04543, EC 2.3.1.85, 1.1.1.-). Catalysed by fatty acid synthase, animal type: FASN; carbonyl reductase 4 / 3-oxoacyl-[acyl-carrier protein] reductase beta subunit: CBR4.
27) (3R)-3-Hydroxypalmitoyl-[acyl-carrier protein] => trans-Hexadec-2-enoyl-[acp]. (3R)-3-Hydroxypalmitoyl-[acyl-carrier protein] <=> trans-Hexadec-2-enoyl-[acp] + H2O (R04544, EC 2.3.1.85, 4.2.1.-). Catalysed by fatty acid synthase, animal type: FASN; 3-hydroxyacyl-thioester dehydratase, animal type: HTD2.
28) trans-Hexadec-2-enoyl-[acp] => Hexadecanoyl-[acp]. Hexadecanoyl-[acp] + NADP+ <=> trans-Hexadec-2-enoyl-[acp] + NADPH + H+ (R04970, EC 2.3.1.85, 1.3.1.-). Catalysed by fatty acid synthase, animal type: FASN; mitochondrial enoyl-[acyl-carrier protein] reductase / trans-2-enoyl-CoA reductase: MECR.

beta-Oxidation (module M00087, complete in this genome):
1) Palmitoyl-CoA => trans-Hexadec-2-enoyl-CoA. Palmitoyl-CoA + FAD <=> trans-Hexadec-2-enoyl-CoA + FADH2 (R01279, EC 1.3.3.6, 1.3.8.7, 1.3.8.8, 1.3.8.9). Catalysed by acyl-CoA oxidase: ACOX1 (117013010), ACOX3 (117022138); acyl-CoA dehydrogenase: ACADM (117027017); long-chain-acyl-CoA dehydrogenase: ACADL (117025612); very long chain acyl-CoA dehydrogenase: ACADVL (117012846).
2) trans-Hexadec-2-enoyl-CoA <=> (S)-3-Hydroxyhexadecanoyl-CoA. (S)-3-Hydroxyhexadecanoyl-CoA <=> trans-Hexadec-2-enoyl-CoA + H2O (R04738, EC 4.2.1.17). Catalysed by enoyl-CoA hydratase: ECHS1 (117036306); enoyl-CoA hydratase / 3-hydroxyacyl-CoA dehydrogenase / 3,2-trans-enoyl-CoA isomerase: EHHADH (117036016); enoyl-CoA hydratase / long-chain 3-hydroxyacyl-CoA dehydrogenase: HADHA (117033224).
3) (S)-3-Hydroxyhexadecanoyl-CoA <=> 3-Oxopalmitoyl-CoA. (S)-3-Hydroxyhexadecanoyl-CoA + NAD+ <=> 3-Oxopalmitoyl-CoA + NADH + H+ (R04737, EC 1.1.1.211, 1.1.1.35). Catalysed by 3-hydroxyacyl-CoA dehydrogenase: HADH (117022557); enoyl-CoA hydratase / 3-hydroxyacyl-CoA dehydrogenase / 3,2-trans-enoyl-CoA isomerase: EHHADH; enoyl-CoA hydratase / long-chain 3-hydroxyacyl-CoA dehydrogenase: HADHA.
4) 3-Oxopalmitoyl-CoA <=> Tetradecanoyl-CoA + Acetyl-CoA. Tetradecanoyl-CoA + Acetyl-CoA <=> CoA + 3-Oxopalmitoyl-CoA (R03991, EC 2.3.1.16). Catalysed by acetyl-CoA acyltransferase 2: ACAA2 (117011944); acetyl-CoA acyltransferase: HADHB (117033225); acetyl-CoA acyltransferase 1: ACAA1 (117036628).
5) Tetradecanoyl-CoA => trans-Tetradec-2-enoyl-CoA. Tetradecanoyl-CoA + FAD <=> trans-Tetradec-2-enoyl-CoA + FADH2 (R03990, EC 1.3.3.6, 1.3.8.7, 1.3.8.8, 1.3.8.9). Catalysed by acyl-CoA oxidase: ACOX1, ACOX3; acyl-CoA dehydrogenase: ACADM; long-chain-acyl-CoA dehydrogenase: ACADL; very long chain acyl-CoA dehydrogenase: ACADVL.
6) trans-Tetradec-2-enoyl-CoA <=> (S)-3-Hydroxytetradecanoyl-CoA. (S)-3-Hydroxytetradecanoyl-CoA <=> trans-Tetradec-2-enoyl-CoA + H2O (R04740, EC 4.2.1.17). Catalysed by enoyl-CoA hydratase: ECHS1; enoyl-CoA hydratase / 3-hydroxyacyl-CoA dehydrogenase / 3,2-trans-enoyl-CoA isomerase: EHHADH; enoyl-CoA hydratase / long-chain 3-hydroxyacyl-CoA dehydrogenase: HADHA.
7) (S)-3-Hydroxytetradecanoyl-CoA <=> 3-Oxotetradecanoyl-CoA. (S)-3-Hydroxytetradecanoyl-CoA + NAD+ <=> 3-Oxotetradecanoyl-CoA + NADH (R04739, EC 1.1.1.211, 1.1.1.35). Catalysed by 3-hydroxyacyl-CoA dehydrogenase: HADH; enoyl-CoA hydratase / 3-hydroxyacyl-CoA dehydrogenase / 3,2-trans-enoyl-CoA isomerase: EHHADH; enoyl-CoA hydratase / long-chain 3-hydroxyacyl-CoA dehydrogenase: HADHA.
8) 3-Oxotetradecanoyl-CoA <=> Lauroyl-CoA + Acetyl-CoA. Lauroyl-CoA + Acetyl-CoA <=> CoA + 3-Oxotetradecanoyl-CoA (R03858, EC 2.3.1.16). Catalysed by acetyl-CoA acyltransferase 2: ACAA2; acetyl-CoA acyltransferase: HADHB; acetyl-CoA acyltransferase 1: ACAA1.
9) Lauroyl-CoA => 2-trans-Dodecenoyl-CoA. Lauroyl-CoA + FAD <=> 2-trans-Dodecenoyl-CoA + FADH2 (R03857, EC 1.3.3.6, 1.3.8.7, 1.3.8.8). Catalysed by acyl-CoA oxidase: ACOX1, ACOX3; acyl-CoA dehydrogenase: ACADM; long-chain-acyl-CoA dehydrogenase: ACADL.
10) 2-trans-Dodecenoyl-CoA <=> (S)-3-Hydroxydodecanoyl-CoA. (S)-3-Hydroxydodecanoyl-CoA <=> 2-trans-Dodecenoyl-CoA + H2O (R04170, EC 4.2.1.17). Catalysed by enoyl-CoA hydratase: ECHS1; enoyl-CoA hydratase / 3-hydroxyacyl-CoA dehydrogenase / 3,2-trans-enoyl-CoA isomerase: EHHADH; enoyl-CoA hydratase / long-chain 3-hydroxyacyl-CoA dehydrogenase: HADHA.
11) (S)-3-Hydroxydodecanoyl-CoA <=> 3-Oxododecanoyl-CoA. (S)-3-Hydroxydodecanoyl-CoA + NAD+ <=> 3-Oxododecanoyl-CoA + NADH + H+ (R04741, EC 1.1.1.211, 1.1.1.35). Catalysed by 3-hydroxyacyl-CoA dehydrogenase: HADH; enoyl-CoA hydratase / 3-hydroxyacyl-CoA dehydrogenase / 3,2-trans-enoyl-CoA isomerase: EHHADH; enoyl-CoA hydratase / long-chain 3-hydroxyacyl-CoA dehydrogenase: HADHA.
12) 3-Oxododecanoyl-CoA <=> Decanoyl-CoA + Acetyl-CoA. Decanoyl-CoA + Acetyl-CoA <=> CoA + 3-Oxododecanoyl-CoA (R04742, EC 2.3.1.16). Catalysed by acetyl-CoA acyltransferase 2: ACAA2; acetyl-CoA acyltransferase: HADHB; acetyl-CoA acyltransferase 1: ACAA1.
13) Decanoyl-CoA => trans-Dec-2-enoyl-CoA. Decanoyl-CoA + FAD <=> trans-Dec-2-enoyl-CoA + FADH2 (R04754, EC 1.3.3.6, 1.3.8.7, 1.3.8.8). Catalysed by acyl-CoA oxidase: ACOX1, ACOX3; acyl-CoA dehydrogenase: ACADM; long-chain-acyl-CoA dehydrogenase: ACADL.
14) trans-Dec-2-enoyl-CoA <=> (S)-Hydroxydecanoyl-CoA. (S)-Hydroxydecanoyl-CoA <=> trans-Dec-2-enoyl-CoA + H2O (R04744, EC 4.2.1.17). Catalysed by enoyl-CoA hydratase: ECHS1; enoyl-CoA hydratase / 3-hydroxyacyl-CoA dehydrogenase / 3,2-trans-enoyl-CoA isomerase: EHHADH; enoyl-CoA hydratase / long-chain 3-hydroxyacyl-CoA dehydrogenase: HADHA.
15) (S)-Hydroxydecanoyl-CoA <=> 3-Oxodecanoyl-CoA. (S)-Hydroxydecanoyl-CoA + NAD+ <=> 3-Oxodecanoyl-CoA + NADH + H+ (R04743, EC 1.1.1.211, 1.1.1.35). Catalysed by 3-hydroxyacyl-CoA dehydrogenase: HADH; enoyl-CoA hydratase / 3-hydroxyacyl-CoA dehydrogenase / 3,2-trans-enoyl-CoA isomerase: EHHADH; enoyl-CoA hydratase / long-chain 3-hydroxyacyl-CoA dehydrogenase: HADHA.
16) 3-Oxodecanoyl-CoA <=> Octanoyl-CoA + Acetyl-CoA. Octanoyl-CoA + Acetyl-CoA <=> CoA + 3-Oxodecanoyl-CoA (R03778, EC 2.3.1.16). Catalysed by acetyl-CoA acyltransferase 2: ACAA2; acetyl-CoA acyltransferase: HADHB; acetyl-CoA acyltransferase 1: ACAA1.
17) Octanoyl-CoA => trans-Oct-2-enoyl-CoA. Octanoyl-CoA + FAD <=> trans-Oct-2-enoyl-CoA + FADH2 (R03777, EC 1.3.3.6, 1.3.8.7, 1.3.8.8). Catalysed by acyl-CoA oxidase: ACOX1, ACOX3; acyl-CoA dehydrogenase: ACADM; long-chain-acyl-CoA dehydrogenase: ACADL.
18) trans-Oct-2-enoyl-CoA <=> (S)-3-Hydroxyoctanoyl-CoA. (S)-3-Hydroxyoctanoyl-CoA <=> trans-Oct-2-enoyl-CoA + H2O (R04746, EC 4.2.1.17). Catalysed by enoyl-CoA hydratase: ECHS1; enoyl-CoA hydratase / 3-hydroxyacyl-CoA dehydrogenase / 3,2-trans-enoyl-CoA isomerase: EHHADH; enoyl-CoA hydratase / long-chain 3-hydroxyacyl-CoA dehydrogenase: HADHA.
19) (S)-3-Hydroxyoctanoyl-CoA <=> 3-Oxooctanoyl-CoA. (S)-3-Hydroxyoctanoyl-CoA + NAD+ <=> 3-Oxooctanoyl-CoA + NADH + H+ (R04745, EC 1.1.1.211, 1.1.1.35). Catalysed by 3-hydroxyacyl-CoA dehydrogenase: HADH; enoyl-CoA hydratase / 3-hydroxyacyl-CoA dehydrogenase / 3,2-trans-enoyl-CoA isomerase: EHHADH; enoyl-CoA hydratase / long-chain 3-hydroxyacyl-CoA dehydrogenase: HADHA.
20) 3-Oxooctanoyl-CoA <=> Hexanoyl-CoA + Acetyl-CoA. Hexanoyl-CoA + Acetyl-CoA <=> CoA + 3-Oxooctanoyl-CoA (R04747, EC 2.3.1.16). Catalysed by acetyl-CoA acyltransferase 2: ACAA2; acetyl-CoA acyltransferase: HADHB; acetyl-CoA acyltransferase 1: ACAA1.
21) Hexanoyl-CoA => trans-Hex-2-enoyl-CoA. Hexanoyl-CoA + FAD <=> trans-Hex-2-enoyl-CoA + FADH2 (R04751, EC 1.3.3.6, 1.3.8.1, 1.3.8.5, 1.3.8.7, 1.3.8.8). Catalysed by acyl-CoA oxidase: ACOX1, ACOX3; butyryl-CoA dehydrogenase: ACADS (117017862); acyl-CoA dehydrogenase: ACADM; long-chain-acyl-CoA dehydrogenase: ACADL; short-chain 2-methylacyl-CoA dehydrogenase: 117018663, ACADSB (117036024).
22) trans-Hex-2-enoyl-CoA <=> (S)-Hydroxyhexanoyl-CoA. (S)-Hydroxyhexanoyl-CoA <=> trans-Hex-2-enoyl-CoA + H2O (R04749, EC 4.2.1.17). Catalysed by enoyl-CoA hydratase: ECHS1; enoyl-CoA hydratase / 3-hydroxyacyl-CoA dehydrogenase / 3,2-trans-enoyl-CoA isomerase: EHHADH; enoyl-CoA hydratase / long-chain 3-hydroxyacyl-CoA dehydrogenase: HADHA.
23) (S)-Hydroxyhexanoyl-CoA <=> 3-Oxohexanoyl-CoA. (S)-Hydroxyhexanoyl-CoA + NAD+ <=> 3-Oxohexanoyl-CoA + NADH + H+ (R04748, EC 1.1.1.211, 1.1.1.35). Catalysed by 3-hydroxyacyl-CoA dehydrogenase: HADH; enoyl-CoA hydratase / 3-hydroxyacyl-CoA dehydrogenase / 3,2-trans-enoyl-CoA isomerase: EHHADH; enoyl-CoA hydratase / long-chain 3-hydroxyacyl-CoA dehydrogenase: HADHA.
24) 3-Oxohexanoyl-CoA <=> Butanoyl-CoA + Acetyl-CoA. Acetyl-CoA + Butanoyl-CoA <=> CoA + 3-Oxohexanoyl-CoA (R01177, EC 2.3.1.16, 2.3.1.9). Catalysed by acetyl-CoA C-acetyltransferase: ACAT2 (117020086), ACAT1 (117030558); acetyl-CoA acyltransferase 2: ACAA2; acetyl-CoA acyltransferase: HADHB; acetyl-CoA acyltransferase 1: ACAA1.
